Peptidoglycan biosynthesis in Lacticaseibacillus casei
Subsystem of Lactobacillus casei KL1-Liu (Tjmoutinho/Lactobacillus), a genome-scale metabolic model of Lacticaseibacillus casei. It holds 7 reactions and 5 genes.
The model file names no subsystems; reactions are grouped by the subsystem or pathway that their identifiers have in BiGG, VMH, KEGG or MetaCyc, so a group may be only a fragment of its pathway.

1. UDP-N-acetylmuramoyl-L-alanyl-D-glutamate:L-lysine gamma-ligase (ADP-forming) (rxn02009_c), EC 6.3.2.7
   ATP + L-Lysine + UDP-N-acetylmuramoyl-L-alanyl-D-glutamate <=> ADP + Phosphate + H+ + UDP-N-acetylmuramoyl-L-alanyl-D-glutamyl-L-lysine  (cytosol)
   Genes: 1582_._26_._peg_._990

2. Undecaprenyl-diphosphate phosphohydrolase (rxn03901_c), EC 3.6.1.27
   H2O + Bactoprenyl diphosphate => Phosphate + 2 H+ + Undecaprenylphosphate  (cytosol)
   Genes: 1582_._26_._peg_._1149

3. UDPMurAc(oyl-L-Ala-D-gamma-Glu-L-Lys-D-Ala-D-Ala):undecaprenyl-phosphate phospho-N-acetylmuramoyl-pentapeptide-transferase (rxn03903_c), EC 2.7.8.13
   Undecaprenylphosphate + UDPMurAc(oyl-L-Ala-D-gamma-Glu-L-Lys-D-Ala-D-Ala) <=> UMP + MurAc(oyl-L-Ala-D-gamma-Glu-L-Lys-D-Ala-D-Ala)-diphospho- undecaprenol  (cytosol)
   Genes: 1582_._26_._peg_._894

4. UDP-N-acetylmuramoyl-L-alanyl-gamma-D-glutamyl-meso-2,6-diaminopimeloyl-D-alanyl-D-alanine:undecaprenyl-phosphate phospho-N-acetylmuramoyl-pentapeptide-transferase (rxn03904_c), EC 2.7.8.13
   Undecaprenylphosphate + UDP-N-acetylmuramoyl-L-alanyl-D-glutamyl-6-carboxy-L-lysyl-D-alanyl- D-alanine <=> UMP + Undecaprenyl-diphospho-N-acetylmuramoyl-L-alanyl-D-glutamyl-meso-2-6-diaminopimeloyl-D-alanyl-D-alanine  (cytosol)
   Genes: 1582_._26_._peg_._894

5. UDP-N-acetyl-D-glucosamine:undecaprenyl-diphospho-N-acetylmuramoyl-L-alanyl-gamma-D-glutamyl-meso-2,6-diaminopimeloyl-D-alanyl-D-alanine 4-beta-N-acetylglucosaminlytransferase (rxn03408_c), EC 2.4.1.227
   UDP-N-acetylglucosamine + Undecaprenyl-diphospho-N-acetylmuramoyl-L-alanyl-D-glutamyl-meso-2-6-diaminopimeloyl-D-alanyl-D-alanine <=> UDP + Undecaprenyl-diphospho-N-acetylmuramoyl--N-acetylglucosamine-L-ala-D-glu-meso-2-6-diaminopimeloyl-D-ala-D-ala  (cytosol)
   Genes: 1582_._26_._peg_._896

6. UDP-N-acetyl-D-glucosamine:N-acetyl-alpha-D-muramyl(oyl-L-Ala-gamma-D-Glu-L-Lys-D-Ala-D-Ala)-diphosphoundecaprenol 4-beta-N-acetylglucosaminlytransferase (rxn03933_c), EC 2.4.1.227
   UDP-N-acetylglucosamine + MurAc(oyl-L-Ala-D-gamma-Glu-L-Lys-D-Ala-D-Ala)-diphospho- undecaprenol <=> UDP + Undecaprenyl-diphospho-N-acetylmuramoyl-(N-acetylglucosamine)-L-alanyl-gamma-D-glutamyl-L-lysyl-D-alanyl-D-alanine  (cytosol)
   Genes: 1582_._26_._peg_._896

7. Undecaprenyl-diphospho-N-acetylmuramoyl-(N-acetylglucosamine)-L-alanyl-gamma-D-glutamyl-L-lysyl-D-alanyl-D-alanine:ammonia ligase (ADP-forming) (rxn03407_c), EC 6.3.5.-
   ATP + NH3 + Undecaprenyl-diphospho-N-acetylmuramoyl-(N-acetylglucosamine)-L-alanyl-gamma-D-glutamyl-L-lysyl-D-alanyl-D-alanine => ADP + Phosphate + H+ + Undecaprenyl-diphospho-N-acetylmuramoyl-(N-acetylglucosamine)-L-alanyl-D-isoglutaminyl-L-lysyl-D-alanyl-D-alanine  (cytosol)
   Genes: 1582_._26_._peg_._543

Genes: 1582_._26_._peg_._896, 1582_._26_._peg_._894, 1582_._26_._peg_._990, 1582_._26_._peg_._543, 1582_._26_._peg_._1149